Pathway: Metabolic pathways - Patella vulgata (common limpet) (part 5 of 10)
KEGG pathway pvul01100
Organism: Patella vulgata (common limpet) (Eukaryotes > Animals > other Protostomes > Mollusks)
Projected from a reference pathway through KEGG orthologs, so not all of it need apply to this organism.
Only part of this genome's gene assignments is listed here.

Lipoic acid biosynthesis, plants and bacteria, octanoyl-ACP => dihydrolipoyl-E2/H (module M00881, partly present)
(2) [Lipoyl-carrier protein E2]-N6-octanoyl-L-lysine <=> Enzyme N6-(dihydrolipoyl)lysine. [Lipoyl-carrier protein E2]-N6-octanoyl-L-lysine + [Fe-S] cluster scaffold protein carrying a [4Fe-4S]2+ cluster + 2 S-Adenosyl-L-methionine + 2 Reduced [2Fe-2S] ferredoxin + 8 H+ <=> Enzyme N6-(dihydrolipoyl)lysine + [Fe-S] cluster scaffold protein + 2 Hydrogen sulfide + 4 Fe2+ + 2 L-Methionine + 2 5'-Deoxyadenosine + 2 Oxidized [2Fe-2S] ferredoxin (R12423, EC 2.8.1.8). Catalysed by lipoyl synthase: 126824433.
(3) From the substrate of step 1: Octanoyl-[acp] <=> [Glycine cleavage system H]-N6-octanoyl-L-lysine. Reaction R12428 (126808489), as in step 1 of module M00883.
(4) [Glycine cleavage system H]-N6-octanoyl-L-lysine <=> Dihydrolipoylprotein. Reaction R12424 (126824433), as in step 2 of module M00883.

Molybdenum cofactor biosynthesis, GTP => molybdenum cofactor (module M00880, partly present)
(1) GTP <=> (8S)-3',8-Cyclo-7,8-dihydroguanosine 5'-triphosphate. GTP + S-Adenosyl-L-methionine + Reduced acceptor <=> (8S)-3',8-Cyclo-7,8-dihydroguanosine 5'-triphosphate + 5'-Deoxyadenosine + L-Methionine + Acceptor (R09394, EC 4.1.99.22). Catalysed by GTP 3',8-cyclase / cyclic pyranopterin monophosphate synthase: 126822656.
(2) (8S)-3',8-Cyclo-7,8-dihydroguanosine 5'-triphosphate <=> Precursor Z. (8S)-3',8-Cyclo-7,8-dihydroguanosine 5'-triphosphate + H2O <=> Precursor Z + Diphosphate (R11372, EC 4.6.1.17). Catalysed by GTP 3',8-cyclase / cyclic pyranopterin monophosphate synthase: 126822656.
(3) Precursor Z <=> Molybdopterin. Reaction R09395.
(4) Molybdopterin <=> Adenylated molybdopterin. ATP + Molybdopterin <=> Diphosphate + Adenylated molybdopterin (R09726, EC 2.7.7.75). Catalysed by gephyrin: 126824854.
(5) Adenylated molybdopterin <=> Molybdoenzyme molybdenum cofactor. Adenylated molybdopterin + Molybdate <=> Molybdoenzyme molybdenum cofactor + AMP + H2O (R09735, EC 2.10.1.1). Catalysed by gephyrin: 126824854.

Inositol phosphate metabolism, PI=> PIP2 => Ins(1,4,5)P3 => Ins(1,3,4,5)P4 (module M00130, partly present)
(1) 1-Phosphatidyl-D-myo-inositol <=> 1-Phosphatidyl-1D-myo-inositol 4-phosphate. ATP + 1-Phosphatidyl-D-myo-inositol <=> ADP + 1-Phosphatidyl-1D-myo-inositol 4-phosphate (R03361, EC 2.7.1.67). Catalysed by phosphatidylinositol 4-kinase B: 126824067.
(2) 1-Phosphatidyl-1D-myo-inositol 4-phosphate <=> 1-Phosphatidyl-D-myo-inositol 4,5-bisphosphate. ATP + 1-Phosphatidyl-1D-myo-inositol 4-phosphate <=> ADP + 1-Phosphatidyl-D-myo-inositol 4,5-bisphosphate (R03469, EC 2.7.1.68). Catalysed by 1-phosphatidylinositol-4-phosphate 5-kinase: 126815461; phosphatidylinositol-4-phosphate 5-kinase-like protein 1: 126807782.
(3) 1-Phosphatidyl-D-myo-inositol 4,5-bisphosphate <=> D-myo-Inositol 1,4,5-trisphosphate. 1-Phosphatidyl-D-myo-inositol 4,5-bisphosphate + H2O <=> D-myo-Inositol 1,4,5-trisphosphate + 1,2-Diacyl-sn-glycerol (R03435, EC 3.1.4.11). Catalysed by phosphatidylinositol phospholipase C, gamma-1: 126815318, 126815319; phosphatidylinositol phospholipase C, delta: 126823608; phosphatidylinositol phospholipase C, beta: 126821393.
(4) D-myo-Inositol 1,4,5-trisphosphate <=> 1D-myo-Inositol 1,3,4,5-tetrakisphosphate. Reaction R03433.

Glycosaminoglycan biosynthesis, linkage tetrasaccharide (module M00057, partly present)
(1) [Protein]-L-serine <=> (Xyl)1 (Ser)1. UDP-D-xylose + [Protein]-L-serine <=> UDP + G00154 (R05925, EC 2.4.2.26). Catalysed by protein xylosyltransferase: 126810054.
(2) (Xyl)1 (Ser)1 <=> (Gal)1 (Xyl)1 (Ser)1. Reaction R05926.
(3) (Gal)1 (Xyl)1 (Ser)1 <=> (Gal)2 (Xyl)1 (Ser)1. UDP-D-galactose + G00155 <=> UDP + G00156 (R05927, EC 2.4.1.134). Catalysed by galactosylxylosylprotein 3-beta-galactosyltransferase: 126827177.
(4) (Gal)2 (Xyl)1 (Ser)1 <=> (Gal)2 (GlcA)1 (Xyl)1 (Ser)1. UDP-D-glucuronate + G00156 <=> UDP + G00157 (R05928, EC 2.4.1.135). Catalysed by galactosylgalactosylxylosylprotein 3-beta-glucuronosyltransferase 3: 126831843.

Glycine cleavage system (module M00621, partly present)
(1) Glycine + Lipoylprotein <=> [Protein]-S8-aminomethyldihydrolipoyllysine + CO2. Reaction R03425.
(2) [Protein]-S8-aminomethyldihydrolipoyllysine + Tetrahydrofolate <=> Dihydrolipoylprotein + 5,10-Methylenetetrahydrofolate + Ammonia (R04125, EC 2.1.2.10). Catalysed by glycine cleavage system T protein (aminomethyltransferase): 126828674.
(3) Dihydrolipoylprotein <=> Lipoylprotein. Dihydrolipoylprotein + NAD+ <=> Lipoylprotein + NADH + H+ (R03815, EC 1.8.1.4). Catalysed by dihydrolipoyl dehydrogenase: 126828771.
(4) From the substrate of step 2: Glycine + Tetrahydrofolate <=> Ammonia + 5,10-Methylenetetrahydrofolate. Reaction R01221 (126828771, 126828674), as in step 10 of module M00532.

Dermatan sulfate degradation (module M00076, partly present)
(1) Dermatan sulfate <=> (GalNAc)2 (GlcA)1 (LIdoA)1 (S)3. Reaction R07820.
(2) (GalNAc)2 (GlcA)1 (LIdoA)1 (S)3 <=> (GalNAc)2 (GlcA)1 (LIdoA)1 (S)2. G13041 + H2O <=> G13042 + Sulfate (R07821, EC 3.1.6.13). Catalysed by iduronate 2-sulfatase: 126814405, 126815082, 130014136.
(3) (GalNAc)2 (GlcA)1 (LIdoA)1 (S)2 <=> (GalNAc)2 (GlcA)1 (S)2. G13042 + H2O <=> G12336 + L-Iduronic acid (R07822, EC 3.2.1.76). Catalysed by L-iduronidase: 126822736, 130010544.
(4) (GalNAc)2 (GlcA)1 (S)2 <=> (GalNAc)2 (GlcA)1 (S)1. G12336 + H2O <=> G13043 + Sulfate (R07823, EC 3.1.6.12). Catalysed by arylsulfatase B: 126819552, 126821459, 126827213, 126827472, 126828008, 126829363, 130012950.
(5) (GalNAc)2 (GlcA)1 (S)1 <=> DWA-2. Reaction R07824.

Betaine degradation, bacteria, betaine => pyruvate (module M00975, partly present)
(1) Betaine <=> N,N-Dimethylglycine. Reaction R13016.
(2) N,N-Dimethylglycine <=> Sarcosine. Reaction R01564 or R01565 or R13028.
(3) Sarcosine <=> Glycine. Sarcosine + H2O + Oxygen <=> Glycine + Formaldehyde + Hydrogen peroxide (R00610, EC 1.5.3.1). Catalysed by sarcosine oxidase / L-pipecolate oxidase: 126824939, 126824941.
(4) Glycine <=> L-Serine. Reaction R00945 (126810621, 126822739), as in step 1 of module M00141.
(5) L-Serine <=> Pyruvate. L-Serine <=> Pyruvate + Ammonia (R00220, EC 4.3.1.17, 4.3.1.19). Catalysed by threonine dehydratase: 126831695; L-serine/L-threonine ammonia-lyase: 126823525.

C19-Steroid hormone biosynthesis, pregnenolone => testosterone => dihydrotestosterone (module M00976, partly present)
(1) Pregnenolone <=> 17alpha-Hydroxypregnenolone. Reaction R03783.
(2) 17alpha-Hydroxypregnenolone <=> Dehydroepiandrosterone. Reaction R08517.
(3) Dehydroepiandrosterone <=> Androstenedione. Dehydroepiandrosterone + NAD+ <=> Androstenedione + NADH + H+ (R01837, EC 1.1.1.145, 5.3.3.1). Catalysed by 3beta-hydroxy-Delta5-steroid dehydrogenase / steroid Delta-isomerase: 126824716.
(4) Androstenedione <=> Testosterone. Testosterone + NAD+ <=> Androstenedione + NADH + H+ (R01836, EC 1.1.1.239). Catalysed by 17beta-estradiol 17-dehydrogenase / 3alpha(17beta)-hydroxysteroid dehydrogenase (NAD+): 126830222; 17beta-estradiol 17-dehydrogenase / 3alpha(17beta)-hydroxysteroid dehydrogenase (NAD+) / 3-oxoacyl-[acyl-carrier protein] reductase alpha subunit: 126827818.
(5) Testosterone <=> Dihydrotestosterone. Dihydrotestosterone + NADP+ <=> Testosterone + NADPH + H+ (R02497, EC 1.3.1.22). Catalysed by 3-oxo-5-alpha-steroid 4-dehydrogenase 1: 126820325; 3-oxo-5-alpha-steroid 4-dehydrogenase 3 / polyprenol reductase: 126830276.

GABA biosynthesis, eukaryotes, putrescine => GABA (module M00135, partly present)
(1) Putrescine <=> N-Acetylputrescine. Reaction R01156.
(2) N-Acetylputrescine <=> N4-Acetylaminobutanal. N-Acetylputrescine + H2O + Oxygen <=> N4-Acetylaminobutanal + Ammonia + Hydrogen peroxide (R04025, EC 1.4.3.4). Catalysed by monoamine oxidase: 126810156, 126812019.
(3) N4-Acetylaminobutanal <=> 4-Acetamidobutanoate. N4-Acetylaminobutanal + NAD+ + H2O <=> 4-Acetamidobutanoate + NADH + H+ (R05050, EC 1.2.1.3). Catalysed by aldehyde dehydrogenase (NAD+): 126811899, 126817104, 126823277; aldehyde dehydrogenase family 9 member A1: 126832027; aldehyde dehydrogenase family 7 member A1: 126818125.
(4) 4-Acetamidobutanoate <=> 4-Aminobutanoate. Reaction R01987.

Melatonin biosynthesis, animals, tryptophan => serotonin => melatonin (module M00037, partly present)
(1) L-Tryptophan <=> 5-Hydroxy-L-tryptophan. Tetrahydrobiopterin + L-Tryptophan + Oxygen <=> 5-Hydroxy-L-tryptophan + Dihydrobiopterin + H2O (R01814, EC 1.14.16.4). Catalysed by tryptophan 5-monooxygenase: 126810924.
(2) 5-Hydroxy-L-tryptophan <=> Serotonin. Reaction R02701.
(3) Serotonin <=> N-Acetylserotonin. Reaction R02911.
(4) N-Acetylserotonin <=> Melatonin. S-Adenosyl-L-methionine + N-Acetylserotonin <=> S-Adenosyl-L-homocysteine + Melatonin (R03130, EC 2.1.1.4). Catalysed by acetylserotonin O-methyltransferase: 126819648.

Catecholamine biosynthesis, tyrosine => dopamine => noradrenaline => adrenaline (module M00042, partly present)
(1) L-Tyrosine <=> 3,4-Dihydroxy-L-phenylalanine. Tetrahydrobiopterin + L-Tyrosine + Oxygen <=> 3,4-Dihydroxy-L-phenylalanine + Dihydrobiopterin + H2O (R01815, EC 1.14.16.2). Catalysed by tyrosine 3-monooxygenase: 126810984.
(2) 3,4-Dihydroxy-L-phenylalanine <=> Dopamine. Reaction R02080.
(3) Dopamine <=> L-Noradrenaline. Dopamine + 2 Ascorbate + Oxygen <=> L-Noradrenaline + 2 Monodehydroascorbate + H2O (R02535, EC 1.14.17.1). Catalysed by dopamine beta-monooxygenase: 126812196.
(4) L-Noradrenaline <=> L-Adrenaline. Reaction R02533.

Conjugated bile acid biosynthesis, cholate => taurocholate/glycocholate (module M00106, partly present)
(1) Cholic acid <=> Choloyl-CoA. Reaction R02794.
(2) Choloyl-CoA <=> Taurocholate. Choloyl-CoA + Taurine <=> CoA + Taurocholate (R03720, EC 2.3.1.65). Catalysed by bile acid-CoA:amino acid N-acyltransferase: 126821684.
(3) From the product of step 1: Choloyl-CoA <=> Glycocholate. Choloyl-CoA + Glycine <=> CoA + Glycocholate (R03718, EC 2.3.1.65). Catalysed by bile acid-CoA:amino acid N-acyltransferase: 126821684.

Propanoyl-CoA metabolism, propanoyl-CoA => succinyl-CoA (module M00741, partly present)
(1) Propanoyl-CoA <=> (S)-Methylmalonyl-CoA. ATP + Propanoyl-CoA + HCO3- <=> ADP + Orthophosphate + (S)-Methylmalonyl-CoA (R01859, EC 6.4.1.3). Catalysed by propionyl-CoA carboxylase alpha subunit: 126818332; propionyl-CoA carboxylase beta subunit: 126808640.
(2) (S)-Methylmalonyl-CoA <=> (R)-Methylmalonyl-CoA. Reaction R02765.
(3) (R)-Methylmalonyl-CoA <=> Succinyl-CoA (R00833, EC 5.4.99.2). Catalysed by methylmalonyl-CoA mutase: 126831624.

Sulfoglycolipids biosynthesis, ceramide/1-alkyl-2-acylglycerol => sulfatide/seminolipid (module M00067, partly present)
(1) N-Acylsphingosine <=> Galactosylceramide. Reaction R01500.
(2) Galactosylceramide <=> Sulfatide. 3'-Phosphoadenylyl sulfate + Galactosylceramide <=> Adenosine 3',5'-bisphosphate + Sulfatide (R04017, EC 2.8.2.11). Catalysed by galactosylceramide sulfotransferase: 126825676.
(3) New starting compound: 1-Alkyl-2-acylglycerol <=> Galactosyl-1-alkyl-2-acylglycerol. Reaction R10804.
(4) Galactosyl-1-alkyl-2-acylglycerol <=> Seminolipid. 3'-Phosphoadenylyl sulfate + Galactosyl-1-alkyl-2-acylglycerol <=> Adenosine 3',5'-bisphosphate + Seminolipid (R10805, EC 2.8.2.11). Catalysed by galactosylceramide sulfotransferase: 126825676.

Phosphatidylethanolamine (PE) biosynthesis, PA => PS => PE (module M00093, partly present)
(1) Phosphatidate <=> CDP-diacylglycerol. CTP + Phosphatidate <=> Diphosphate + CDP-diacylglycerol (R01799, EC 2.7.7.41). Catalysed by phosphatidate cytidylyltransferase: 126811814.
(2) CDP-diacylglycerol <=> Phosphatidylserine. Reaction R01800.
(3) Phosphatidylserine <=> Phosphatidylethanolamine. Phosphatidylserine <=> Phosphatidylethanolamine + CO2 (R02055, EC 4.1.1.65). Catalysed by phosphatidylserine decarboxylase: 126825153.

Glycogen degradation, glycogen => glucose-6P (module M00855, partly present)
(1) Starch <=> D-Glucose 1-phosphate. Starch + Orthophosphate <=> Amylose + D-Glucose 1-phosphate (R02111, EC 2.4.1.1). Catalysed by glycogen phosphorylase: 126821663.
(2) D-Glucose 1-phosphate <=> D-Glucose 6-phosphate (R08639, EC 5.4.2.2). Catalysed by phosphoglucomutase: 126819500.

Further reactions
* Cholesterol <=> 7alpha-Hydroxycholesterol. Cholesterol + Oxygen + [Reduced NADPH---hemoprotein reductase] <=> 7alpha-Hydroxycholesterol + [Oxidized NADPH---hemoprotein reductase] + H2O (R01463, EC 1.14.14.23). Catalysed by cholesterol 7alpha-monooxygenase: 126827800.
* 4-Cholesten-7alpha,12alpha-diol-3-one <=> 7alpha,12alpha-Dihydroxy-5beta-cholestan-3-one. 7alpha,12alpha-Dihydroxy-5beta-cholestan-3-one + NADP+ <=> 4-Cholesten-7alpha,12alpha-diol-3-one + NADPH + H+ (R04823, EC 1.3.1.3). Catalysed by 3-oxo-5-beta-steroid 4-dehydrogenase: 126816821.
* (25R)-3alpha,7alpha,12alpha-Trihydroxy-5beta-cholestan-26-oyl-CoA <=> (25S)-3alpha,7alpha,12alpha-Trihydroxy-5beta-cholestan-26-oyl-CoA (R08734, EC 5.1.99.4). Catalysed by alpha-methylacyl-CoA racemase: 126817390.
* Choloyl-CoA <=> Cholic acid. Choloyl-CoA + H2O <=> Cholic acid + CoA (R07296, EC 3.1.2.27). Catalysed by bile acid-CoA:amino acid N-acyltransferase: 126821684; acyl-CoA thioesterase 8: 126816472.
* 7alpha-Hydroxycholest-4-en-3-one <=> 7alpha-Hydroxy-5beta-cholestan-3-one. 7alpha-Hydroxy-5beta-cholestan-3-one + NADP+ <=> 7alpha-Hydroxycholest-4-en-3-one + NADPH + H+ (R04817, EC 1.3.1.3). Catalysed by 3-oxo-5-beta-steroid 4-dehydrogenase: 126816821.
* (25R)-3alpha,7alpha-Dihydroxy-5beta-cholestanoyl-CoA <=> (25S)-3alpha,7alpha-Dihydroxy-5beta-cholestanoyl-CoA (R08739, EC 5.1.99.4). Catalysed by alpha-methylacyl-CoA racemase: 126817390.
* Chenodeoxycholoyl-CoA <=> Chenodeoxycholate. Chenodeoxycholate + CoA <=> Chenodeoxycholoyl-CoA + H2O (R03974, EC 3.1.2.27). Catalysed by bile acid-CoA:amino acid N-acyltransferase: 126821684; acyl-CoA thioesterase 8: 126816472.
* Obtusifoliol <=> 4alpha-Methyl-5alpha-ergosta-8,14,24(28)-trien-3beta-ol. Obtusifoliol + 3 [Reduced NADPH---hemoprotein reductase] + 3 Oxygen <=> 4alpha-Methyl-5alpha-ergosta-8,14,24(28)-trien-3beta-ol + Formate + 3 [Oxidized NADPH---hemoprotein reductase] + 4 H2O (R05731, EC 1.14.14.154). Catalysed by sterol 14alpha-demethylase: 126814734.
* 4alpha-Methylfecosterol <=> 24-Methylenelophenol (R07484, EC 5.3.3.5). Catalysed by cholestenol Delta-isomerase: 126827192.
* Delta7-Avenasterol <=> 5-Dehydroavenasterol. Delta7-Avenasterol + 2 Ferrocytochrome b5 + Oxygen + 2 H+ <=> 5-Dehydroavenasterol + 2 Ferricytochrome b5 + 2 H2O (R07486, EC 1.14.19.20). Catalysed by Delta7-sterol 5-desaturase: 126830672.
* 5-Dehydroavenasterol <=> Isofucosterol (R07487, EC 1.3.1.21). Catalysed by 7-dehydrocholesterol reductase: 126817380.
* Isofucosterol <=> beta-Sitosterol. Isofucosterol + NADPH + H+ <=> beta-Sitosterol + NADP+ (R07488, EC 1.3.1.-). Catalysed by Delta24-sterol reductase: 126817292.
* Episterol <=> 5-Dehydroepisterol. Episterol + 2 Ferrocytochrome b5 + Oxygen + 2 H+ <=> 5-Dehydroepisterol + 2 Ferricytochrome b5 + 2 H2O (R07491, EC 1.14.19.20). Catalysed by Delta7-sterol 5-desaturase: 126830672.
* 5-Dehydroepisterol <=> 24-Methylenecholesterol (R07492, EC 1.3.1.21). Catalysed by 7-dehydrocholesterol reductase: 126817380.
* 24-Methylenecholesterol <=> Campesterol. 24-Methylenecholesterol + NADPH + H+ <=> Campesterol + NADP+ (R07493, EC 1.3.1.-). Catalysed by Delta24-sterol reductase: 126817292.
* (3S)-Citramalyl-CoA <=> Acetyl-CoA + Pyruvate (R00237, EC 4.1.3.25). Catalysed by (S)-citramalyl-CoA lyase: 126812130.
* OPC8-CoA <=> trans-2-Enoyl-OPC8-CoA. OPC8-CoA + FAD <=> trans-2-Enoyl-OPC8-CoA + FADH2 (R07888, EC 1.3.3.6). Catalysed by acyl-CoA oxidase: 126832544.
* 3-Oxo-OPC8-CoA <=> OPC6-CoA. OPC6-CoA + Acetyl-CoA <=> CoA + 3-Oxo-OPC8-CoA (R07891, EC 2.3.1.16). Catalysed by acetyl-CoA acyltransferase 1: 126832699.
* OPC6-CoA <=> trans-2-Enoyl-OPC6-CoA. OPC6-CoA + FAD <=> trans-2-Enoyl-OPC6-CoA + FADH2 (R07892, EC 1.3.3.6). Catalysed by acyl-CoA oxidase: 126832544.
* 3-Oxo-OPC6-CoA <=> OPC4-CoA. OPC4-CoA + Acetyl-CoA <=> CoA + 3-Oxo-OPC6-CoA (R07895, EC 2.3.1.16). Catalysed by acetyl-CoA acyltransferase 1: 126832699.
* OPC4-CoA <=> trans-2-Enoyl-OPC4-CoA. OPC4-CoA + FAD <=> trans-2-Enoyl-OPC4-CoA + FADH2 (R07896, EC 1.3.3.6). Catalysed by acyl-CoA oxidase: 126832544.
* 3-Oxo-OPC4-CoA <=> (+)-7-Isojasmonic acid CoA. (+)-7-Isojasmonic acid CoA + Acetyl-CoA <=> CoA + 3-Oxo-OPC4-CoA (R07899, EC 2.3.1.16). Catalysed by acetyl-CoA acyltransferase 1: 126832699.
* 4-Coumarate <=> p-Coumaroyl-CoA. ATP + 4-Coumarate + CoA <=> AMP + Diphosphate + p-Coumaroyl-CoA (R01616, EC 6.2.1.12). Catalysed by 4-coumarate--CoA ligase: 126815811.
* Pyruvate <=> Oxaloacetate. ATP + Pyruvate + HCO3- <=> ADP + Orthophosphate + Oxaloacetate (R00344, EC 6.4.1.1). Catalysed by pyruvate carboxylase: 126820813.
* Citrate <=> Acetyl-CoA. ATP + Citrate + CoA <=> ADP + Orthophosphate + Acetyl-CoA + Oxaloacetate (R00352, EC 2.3.3.8). Catalysed by ATP citrate (pro-S)-lyase: 126807856.
* 2-Oxoglutarate <=> L-Glutamate. L-Glutamate + NADP+ + H2O <=> 2-Oxoglutarate + Ammonia + NADPH + H+ (R00248, EC 1.4.1.3). Catalysed by glutamate dehydrogenase (NAD(P)+): 126812102.
* D-Erythrose 4-phosphate + Glycerone phosphate <=> Sedoheptulose 1,7-bisphosphate. Sedoheptulose 1,7-bisphosphate <=> Glycerone phosphate + D-Erythrose 4-phosphate (R01829, EC 4.1.2.13). Catalysed by fructose-bisphosphate aldolase, class I: 126823751, 126824541.
* Isopentenyl phosphate <=> Isopentenyl diphosphate. ATP + Isopentenyl phosphate <=> ADP + Isopentenyl diphosphate (R10093, EC 2.7.4.26). Catalysed by isopentenyl phosphate kinase: 126831491.
* 3-Methyl-2-oxobutanoic acid <=> L-Valine. L-Valine + 2-Oxoglutarate <=> 3-Methyl-2-oxobutanoic acid + L-Glutamate (R01214, EC 2.6.1.42). Catalysed by branched-chain amino acid aminotransferase: 126823355.
* (S)-3-Methyl-2-oxopentanoic acid <=> L-Isoleucine. L-Isoleucine + 2-Oxoglutarate <=> (S)-3-Methyl-2-oxopentanoic acid + L-Glutamate (R02199, EC 2.6.1.42). Catalysed by branched-chain amino acid aminotransferase: 126823355.
* D-Glycerate <=> 2-Phospho-D-glycerate. D-Glycerate + ATP <=> 2-Phospho-D-glycerate + ADP (R08572, EC 2.7.1.165). Catalysed by glycerate 2-kinase: 126828300.
* alpha-D-Glucose 6-phosphate <=> beta-D-Glucose 6-phosphate (R02739, EC 5.1.3.15, 5.3.1.9). Catalysed by glucose-6-phosphate 1-epimerase: 126817922; glucose-6-phosphate isomerase: 126816363.
* L-Glutamate <=> L-Glutamyl-tRNA(Glu). tRNA(Glu) + L-Glutamate + ATP <=> L-Glutamyl-tRNA(Glu) + Diphosphate + AMP (R05578, EC 6.1.1.17). Catalysed by glutamyl-tRNA synthetase: 126823840; bifunctional glutamyl/prolyl-tRNA synthetase: 126822273.
* Malonyl-[acp] methyl ester <=> 3-Ketoglutaryl-[acp] methyl ester. Malonyl-[acp] methyl ester + Malonyl-[acyl-carrier protein] <=> 3-Ketoglutaryl-[acp] methyl ester + CO2 + Acyl-carrier protein (R10115, EC 2.3.1.179). Catalysed by 3-oxoacyl-[acyl-carrier-protein] synthase II: 126824664.
* Glutaryl-[acp] methyl ester <=> 3-Ketopimeloyl-[acp] methyl ester. Glutaryl-[acp] methyl ester + Malonyl-[acyl-carrier protein] <=> 3-Ketopimeloyl-[acp] methyl ester + CO2 + Acyl-carrier protein (R10119, EC 2.3.1.179). Catalysed by 3-oxoacyl-[acyl-carrier-protein] synthase II: 126824664.
* Dodecanoyl-[acyl-carrier protein] <=> Dodecanoic acid. Dodecanoyl-[acyl-carrier protein] + H2O <=> Acyl-carrier protein + Dodecanoic acid (R04014, EC 3.1.2.21). Catalysed by medium-chain acyl-[acyl-carrier-protein] hydrolase: 126815866.
* Uridine <=> alpha-D-Ribose 1-phosphate. Uridine + Orthophosphate <=> Uracil + alpha-D-Ribose 1-phosphate (R01876, EC 2.4.2.3). Catalysed by uridine phosphorylase: 126822266, 126822306.
* FMN <=> FAD. ATP + FMN <=> Diphosphate + FAD (R00161, EC 2.7.7.2). Catalysed by FAD synthetase: 126825123.
* 1-Phosphatidyl-D-myo-inositol <=> (GlcNAc)1 (Ino-P)1. UDP-N-acetyl-D-glucosamine + 1-Phosphatidyl-D-myo-inositol <=> UDP + G00143 (R05916, EC 2.4.1.198). Catalysed by phosphatidylinositol N-acetylglucosaminyltransferase subunit A: 126826997; phosphatidylinositol N-acetylglucosaminyltransferase subunit C: 126821762; phosphatidylinositol N-acetylglucosaminyltransferase subunit Q: 126811736.
* (GlcNAc)1 (Ino-P)1 <=> (GlcN)1 (Ino-P)1. G00143 + H2O <=> G00144 + Acetate (R05917, EC 3.5.1.89). Catalysed by N-acetylglucosaminylphosphatidylinositol deacetylase: 126823461.
* (GlcN)1 (Ino(acyl)-P)1 <=> (GlcN)1 (Ino(acyl)-P)1 (Man)1. Dolichyl phosphate D-mannose + G00145 <=> Dolichyl phosphate + G00146 (R05919, EC 2.4.1.-). Catalysed by GPI mannosyltransferase 1 subunit M: 126814553.
* (GlcN)1 (Ino(acyl)-P)1 (Man)1 <=> (GlcN)1 (Ino(acyl)-P)1 (Man)2. G00146 + Dolichyl phosphate D-mannose <=> G13128 + Dolichyl phosphate (R12350, EC 2.4.1.-). Catalysed by GPI mannosyltransferase 2: 126816175.
* (GlcN)1 (Ino(acyl)-P)1 (Man)2 <=> (GlcN)1 (Ino(acyl)-P)1 (Man)2 (EtN)1 (P)1. G13128 + Phosphatidylethanolamine <=> G00148 + 1,2-Diacyl-sn-glycerol (R12351, EC 2.7.-.-). Catalysed by GPI ethanolamine phosphate transferase 1: 126815689.
* (GlcN)1 (Ino(acyl)-P)1 (Man)2 (EtN)1 (P)1 <=> (GlcN)1 (Ino(acyl)-P)1 (Man)3 (EtN)1 (P)1. Dolichyl phosphate D-mannose + G00148 <=> Dolichyl phosphate + G00149 (R05922, EC 2.4.1.-). Catalysed by GPI mannosyltransferase 3: 126818736.
* (GlcN)1 (Ino(acyl)-P)1 (Man)3 (EtN)1 (P)1 <=> (GlcN)1 (Ino(acyl)-P)1 (Man)3 (EtN)2 (P)2. Phosphatidylethanolamine + G00149 <=> 1,2-Diacyl-sn-glycerol + G13044 (R08107, EC 2.7.-.-). Catalysed by GPI ethanolamine phosphate transferase 3 subunit O: 126817067.
* (GlcN)1 (Ino(acyl)-P)1 (Man)3 (EtN)2 (P)2 <=> (GlcN)1 (Ino(acyl)-P)1 (Man)3 (EtN)3 (P)3. Phosphatidylethanolamine + G13044 <=> 1,2-Diacyl-sn-glycerol + G13152 (R12702, EC 2.7.-.-). Catalysed by ethanolamine phosphate transferase 2 subunit G: 126818681.
* 5-Methoxy-2-methyl-3-(all-trans-polyprenyl)benzene-1,4-diol <=> 3-Demethylubiquinol. 5-Methoxy-2-methyl-3-(all-trans-polyprenyl)benzene-1,4-diol + Reduced acceptor + Oxygen <=> 3-Demethylubiquinol + Acceptor + H2O (R12067, EC 1.14.99.60). Catalysed by 3-demethoxyubiquinol 3-hydroxylase: 126810138.
* LL-2,6-Diaminoheptanedioate <=> meso-2,6-Diaminoheptanedioate (R02735, EC 5.1.1.7). Catalysed by diaminopimelate epimerase: 126824164.
* meso-2,6-Diaminoheptanedioate <=> L-Lysine. meso-2,6-Diaminoheptanedioate <=> L-Lysine + CO2 (R00451, EC 4.1.1.20). Catalysed by diaminopimelate decarboxylase: 126822038.
* L-Cystathionine <=> L-Homocysteine. L-Cystathionine + H2O <=> L-Homocysteine + Ammonia + Pyruvate (R01286, EC 4.4.1.13). Catalysed by kynurenine---oxoglutarate transaminase / cysteine-S-conjugate beta-lyase / glutamine---phenylpyruvate transaminase: 126814204, 126829212.
* L-Homocysteine <=> L-Methionine. 5-Methyltetrahydrofolate + L-Homocysteine <=> Tetrahydrofolate + L-Methionine (R00946, EC 2.1.1.13). Catalysed by 5-methyltetrahydrofolate--homocysteine methyltransferase: 126822278.
* Cob(II)yrinate a,c diamide <=> Adenosyl cobyrinate a,c diamide. 2 ATP + 2 Cob(II)yrinate a,c diamide + [Reduced NADPH---hemoprotein reductase] <=> 2 Triphosphate + 2 Adenosyl cobyrinate a,c diamide + [Oxidized NADPH---hemoprotein reductase] (R12184, EC 2.5.1.17). Catalysed by cob(I)alamin adenosyltransferase: 126824742.
* (GlcNAc)4 (Man)3 (Asn)1 <=> (GlcNAc)5 (Man)3 (Asn)1. UDP-N-acetyl-D-glucosamine + G00015 <=> UDP + G00020 (R05987, EC 2.4.1.145). Catalysed by alpha-1,3-mannosylglycoprotein beta-1,4-N-acetylglucosaminyltransferase A/B: 126829275.
* (GlcNAc)5 (Man)3 (Asn)1 <=> (GlcNAc)6 (Man)3 (Asn)1. UDP-N-acetyl-D-glucosamine + G00020 <=> UDP + G00021 (R05991, EC 2.4.1.155). Catalysed by alpha-1,3(6)-mannosylglycoprotein beta-1,6-N-acetyl-glucosaminyltransferase: 126831976.
* Core fucose <=> (Gal)2 (GlcNAc)4 (LFuc)1 (Man)3 (Asn)1. 2 UDP-D-galactose + Core fucose <=> 2 UDP + G00017 (R05989, EC 2.4.1.38). Catalysed by beta-1,4-galactosyltransferase 1: 126811034, 126811036; beta-1,4-galactosyltransferase 2: 126810746; beta-1,4-galactosyltransferase 3: 126831589.
* 5-Carboxy-2-pentenoyl-CoA <=> (3S)-3-Hydroxyadipyl-CoA. 5-Carboxy-2-pentenoyl-CoA + H2O <=> (3S)-3-Hydroxyadipyl-CoA (R06942, EC 4.2.1.17). Catalysed by enoyl-CoA hydratase: 126811238; enoyl-CoA hydratase / 3-hydroxyacyl-CoA dehydrogenase / 3,2-trans-enoyl-CoA isomerase: 126831728; enoyl-CoA hydratase / long-chain 3-hydroxyacyl-CoA dehydrogenase: 126819774.
* (3S)-3-Hydroxyadipyl-CoA <=> 3-Oxoadipyl-CoA. (3S)-3-Hydroxyadipyl-CoA + NAD+ <=> 3-Oxoadipyl-CoA + NADH + H+ (R06941, EC 1.1.1.35). Catalysed by 3-hydroxyacyl-CoA dehydrogenase: 126810127; enoyl-CoA hydratase / 3-hydroxyacyl-CoA dehydrogenase / 3,2-trans-enoyl-CoA isomerase: 126831728.
* D-Fructose 6-phosphate <=> D-Mannose 6-phosphate. D-Mannose 6-phosphate <=> D-Fructose 6-phosphate (R00772, EC 5.3.1.8). Catalysed by mannose-6-phosphate isomerase: 126830869.
* L-Galactose <=> L-Galactono-1,4-lactone. L-Galactose + NAD+ <=> L-Galactono-1,4-lactone + NADH + H+ (R07675, EC 1.1.1.122). Catalysed by D-threo-aldose 1-dehydrogenase: 126824447.
* Oxaloacetate <=> L-Aspartate. L-Aspartate + 2-Oxoglutarate <=> Oxaloacetate + L-Glutamate (R00355, EC 2.6.1.1). Catalysed by aspartate aminotransferase, cytoplasmic: 126815735, 126823337, 130010401; aspartate aminotransferase, mitochondrial: 126814895.
* Pyruvate <=> L-Alanine. L-Alanine + 2-Oxoglutarate <=> Pyruvate + L-Glutamate (R00258, EC 2.6.1.2). Catalysed by alanine transaminase: 126816407, 126828170.
* 7,8-Dihydroneopterin 3'-triphosphate <=> 6-Carboxy-5,6,7,8-tetrahydropterin. 7,8-Dihydroneopterin 3'-triphosphate + H2O <=> 6-Carboxy-5,6,7,8-tetrahydropterin + Acetaldehyde + Triphosphate (R09959, EC 4.1.2.50). Catalysed by 6-pyruvoyltetrahydropterin/6-carboxytetrahydropterin synthase: 126819736.
* Acetate <=> Acetyl-CoA. ATP + Acetate + CoA <=> AMP + Diphosphate + Acetyl-CoA (R00235, EC 6.2.1.1). Catalysed by acetyl-CoA synthetase: 126819289, 126820480.
* 2-Oxo-3-hydroxy-4-phosphobutanoate <=> O-Phospho-4-hydroxy-L-threonine. O-Phospho-4-hydroxy-L-threonine + 2-Oxoglutarate <=> 2-Oxo-3-hydroxy-4-phosphobutanoate + L-Glutamate (R05085, EC 2.6.1.52). Catalysed by phosphoserine aminotransferase: 126815467.
* Pyridoxine phosphate <=> Pyridoxal phosphate. Pyridoxine phosphate + Oxygen <=> Hydrogen peroxide + Pyridoxal phosphate (R00278, EC 1.4.3.5). Catalysed by pyridoxamine 5'-phosphate oxidase: 126818360.
* Phosphoenolpyruvate <=> 3-Phosphonopyruvate (R00661, EC 5.4.2.9). Catalysed by phosphoenolpyruvate phosphomutase: 126825161.
* 3-Phosphonopyruvate <=> Phosphonoacetaldehyde. 3-Phosphonopyruvate <=> Phosphonoacetaldehyde + CO2 (R04053, EC 4.1.1.82). Catalysed by phosphonopyruvate decarboxylase: 126824792.
* Thiamin monophosphate <=> Thiamine. Thiamin monophosphate + H2O <=> Thiamine + Orthophosphate (R02135, EC 3.1.3.1, 3.1.3.2). Catalysed by alkaline phosphatase: 126814354, 126828344; low molecular weight phosphotyrosine protein phosphatase: 126824113.
* Thiamine <=> Thiamin diphosphate. ATP + Thiamine <=> AMP + Thiamin diphosphate (R00619, EC 2.7.6.2). Catalysed by thiamine pyrophosphokinase: 126821103.
* 17alpha-Hydroxypregnenolone <=> 17alpha-Hydroxyprogesterone. 17alpha-Hydroxypregnenolone + NAD+ <=> 17alpha-Hydroxyprogesterone + NADH + H+ (R03327, EC 1.1.1.145, 5.3.3.1). Catalysed by 3beta-hydroxy-Delta5-steroid dehydrogenase / steroid Delta-isomerase: 126824716.
* 17alpha-Hydroxyprogesterone <=> 5alpha-Pregnan-17alpha-ol-3,20-dione. 5alpha-Pregnan-17alpha-ol-3,20-dione + NADP+ <=> 17alpha-Hydroxyprogesterone + NADPH + H+ (R13215, EC 1.3.1.22). Catalysed by 3-oxo-5-alpha-steroid 4-dehydrogenase 1: 126820325.
* 2-trans,6-trans-Farnesal <=> Farnesoic acid. 2-trans,6-trans-Farnesal + NAD+ + H2O <=> Farnesoic acid + NADH + H+ (R08146, EC 1.2.1.3). Catalysed by aldehyde dehydrogenase (NAD+): 126811899, 126817104, 126823277.
* Pregnenolone <=> Progesterone. Pregnenolone + NAD+ <=> Progesterone + NADH + H+ (R02216, EC 1.1.1.145, 5.3.3.1). Catalysed by 3beta-hydroxy-Delta5-steroid dehydrogenase / steroid Delta-isomerase: 126824716.
* L-Threonine <=> 2-Oxobutanoate. L-Threonine <=> 2-Oxobutanoate + Ammonia (R00996, EC 4.3.1.19). Catalysed by threonine dehydratase: 126831695; L-serine/L-threonine ammonia-lyase: 126823525.
* Ammonia <=> L-Glutamine. ATP + L-Glutamate + Ammonia <=> ADP + Orthophosphate + L-Glutamine (R00253, EC 6.3.1.2). Catalysed by glutamine synthetase: 126808654, 130010246.
* (2R)-3-Sulfolactate <=> 3-Sulfopyruvate. (2R)-3-Sulfolactate + NAD+ <=> 3-Sulfopyruvate + NADH + H+ (R07136, EC 1.1.1.37). Catalysed by malate dehydrogenase: 126821188; malate dehydrogenase: 126825160.
* N-Acetylornithine <=> L-Ornithine. N-Acetylornithine + H2O <=> Acetate + L-Ornithine (R00669, EC 3.5.1.14). Catalysed by aminoacylase: 126827264, 126827266.
* L-Aspartate <=> beta-Alanine. L-Aspartate <=> beta-Alanine + CO2 (R00489, EC 4.1.1.11, 4.1.1.15). Catalysed by glutamate decarboxylase: 126820607; sulfinoalanine decarboxylase / aspartate 1-decarboxylase: 126820812.
* Acetoacetate <=> (R)-3-Hydroxybutanoate. (R)-3-Hydroxybutanoate + NAD+ <=> Acetoacetate + NADH + H+ (R01361, EC 1.1.1.30). Catalysed by 3-hydroxybutyrate dehydrogenase: 126810111, 126811792, 126812247, 126823551, 126827233, 130010294, 130010355.
* Spermine <=> 3-Aminopropanal. Spermine + Oxygen + H2O <=> Spermidine + 3-Aminopropanal + Hydrogen peroxide (R09076, EC 1.5.3.17). Catalysed by polyamine oxidase: 126821286.
* 3-Aminopropanal <=> beta-Alanine. 3-Aminopropanal + NAD+ + H2O <=> beta-Alanine + NADH + H+ (R00904, EC 1.2.1.3). Catalysed by aldehyde dehydrogenase (NAD+): 126811899, 126817104, 126823277; aldehyde dehydrogenase family 9 member A1: 126832027; aldehyde dehydrogenase family 7 member A1: 126818125.
* N-Acetyl-alpha-D-galactosamine 1-phosphate <=> UDP-N-acetyl-D-galactosamine. UTP + N-Acetyl-alpha-D-galactosamine 1-phosphate <=> Diphosphate + UDP-N-acetyl-D-galactosamine (R10183, EC 2.7.7.83). Catalysed by UDP-N-acetylglucosamine/UDP-N-acetylgalactosamine diphosphorylase: 126824702.
* Cortisol <=> Cortisone. Cortisol + NADP+ <=> Cortisone + NADPH + H+ (R02836, EC 1.1.1.146). Catalysed by corticosteroid 11-beta-dehydrogenase isozyme 1: 126814939.
